Valine, leucine and isoleucine biosynthesis in Marinomonas posidonica (strain CECT 7376 / NCIMB 14433 / IVIA-Po-181)
Subsystem of Path2Models BMID000000141365, a genome-scale metabolic model of Marinomonas posidonica (strain CECT 7376 / NCIMB 14433 / IVIA-Po-181). It holds 24 reactions and 26 genes.
The model assigns no subsystems; reactions are grouped by the KEGG pathway of their KEGG reaction, so a group may be only a fragment of its pathway. Arrows are two-way because the pipeline did not curate directions.

reaction | equation | compartment | EC | gene rule | PMID
R03898 | H2O + citraconate(2-) <=> D-erythro-3-methylmalate(2-) | intracellular | 4.2.1.35 | Mar181_1892 or Mar181_1893 | -
(2R,3S)-3-methylmalate:NAD+ oxidoreductase | NADH(2-) + CO(2) + 2-oxobutanoate <=> D-erythro-3-methylmalate(2-) + NAD(+) | intracellular | 1.1.1.85, 1.1.1.n5 | Mar181_1891 | -
3-Isopropylmalate:NAD+ oxidoreductase | H(+) + NADH(2-) + (2S)-2-isopropyl-3-oxosuccinate(2-) <=> NAD(+) + (2R,3S)-3-isopropylmalate(2-) | intracellular | 1.1.1.85 | Mar181_1891 or MetaCyc_GI6N_1961_MONOMER | -
3-Isopropylmalate hydro-lyase | (2R,3S)-3-isopropylmalate(2-) <=> 2-isopropylmaleate(2-) + H2O | intracellular | 4.2.1.33 | Mar181_1892 or Mar181_1893 or MetaCyc_GI6N_1962_MONOMER or MetaCyc_GI6N_1963_MONOMER | -
2-Isopropylmalate hydro-lyase | (2S)-2-isopropylmalate(2-) <=> 2-isopropylmaleate(2-) + H2O | intracellular | 4.2.1.33 | Mar181_1892 or Mar181_1893 or MetaCyc_GI6N_1962_MONOMER or MetaCyc_GI6N_1963_MONOMER | -
L-leucine:NAD+ oxidoreductase (deaminating) | H(+) + NADH(2-) + NH4(+) + 4-methyl-2-oxopentanoate <=> L-leucine zwitterion + H2O + NAD(+) | intracellular | 1.4.1.9 | Mar181_2209 | -
L-Leucine:2-oxoglutarate aminotransferase | 4-methyl-2-oxopentanoate + L-glutamate <=> L-leucine zwitterion + 2-oxoglutarate | intracellular | 2.6.1.42, 2.6.1.6, 2.6.1.67 | Mar181_2209 or MetaCyc_GI6N_2287_MONOMER | -
L-Valine:2-oxoglutarate aminotransferase | 3-methyl-2-oxobutanoate + L-glutamate <=> L-valine zwitterion + 2-oxoglutarate | intracellular | 2.6.1.42, 2.6.1.6 | Mar181_2209 or Mar181_1688 or MetaCyc_GI6N_2287_MONOMER | -
L-Isoleucine:2-oxoglutarate aminotransferase | 2-oxoglutarate + L-isoleucine zwitterion <=> (S)-3-methyl-2-oxovalerate + L-glutamate | intracellular | 2.6.1.42, 2.6.1.67 | Mar181_2209 or MetaCyc_GI6N_2287_MONOMER | -
(R)-2,3-Dihydroxy-3-methylpentanoate hydro-lyase | H2O + (S)-3-methyl-2-oxovalerate <=> (2R,3R)-2,3-dihydroxy-3-methylpentanoate | intracellular | 4.2.1.9 | Mar181_0631 or Mar181_1928 or Mar181_3205 or MetaCyc_GI6N_2274_MONOMER or MetaCyc_GI6N_645_MONOMER or MetaCyc_GI6N_1998_MONOMER or MetaCyc_GI6N_3298_MONOMER | -
(R)-2,3-Dihydroxy-3-methylpentanoate:NADP+ oxidoreductase (isomerizing) | H(+) + (R)-3-hydroxy-3-methyl-2-oxopentanoate + NADPH <=> (2R,3R)-2,3-dihydroxy-3-methylpentanoate + NADP(+) | intracellular | 1.1.1.86 | Mar181_2965 | -
(R)-2,3-Dihydroxy-3-methylbutanoate:NADP+ oxidoreductase (isomerizing) | H(+) + 3-hydroxy-3-methyl-2-oxobutanoate + NADPH <=> NADP(+) + 2,3-dihydroxy-3-methylbutanoate | intracellular | 1.1.1.86 | Mar181_2965 | -
2,3-Dihydroxy-3-methylbutanoate hydro-lyase | 2,3-dihydroxy-3-methylbutanoate <=> H2O + 3-methyl-2-oxobutanoate | intracellular | 4.2.1.9 | Mar181_0631 or Mar181_1928 or Mar181_3205 or MetaCyc_GI6N_2274_MONOMER or MetaCyc_GI6N_645_MONOMER or MetaCyc_GI6N_1998_MONOMER or MetaCyc_GI6N_3298_MONOMER | -
acetyl-CoA:3-methyl-2-oxobutanoate C-acetyltransferase (thioester-hydrolysing, carboxymethyl-forming) | H2O + acetyl-CoA(4-) + 3-methyl-2-oxobutanoate <=> H(+) + CoA + (2S)-2-isopropylmalate(2-) | intracellular | 2.3.3.13, 4.1.3.12 | Mar181_1582 or MetaCyc_GI6N_1635_MONOMER | -
L-Valine:pyruvate aminotransferase | 3-methyl-2-oxobutanoate + L-alanine zwitterion <=> L-valine zwitterion + pyruvate | intracellular | 2.6.1.66 | Mar181_1688 or Mar181_2209 | -
pyruvate:2-oxobutanoate acetaldehydetransferase (decarboxylating) | H(+) + 2-oxobutanoate + pyruvate <=> (S)-2-hydroxy-2-ethyl-3-oxobutanoate + CO(2) | intracellular | 2.2.1.6, 4.1.3.18 | Mar181_2585 or Mar181_2586 or MetaCyc_GI6N_2672_MONOMER or MetaCyc_GI6N_2258_MONOMER or MetaCyc_GI6N_2673_MONOMER | -
(S)-2-Aceto-2-hydroxybutanoate:NADP+ oxidoreductase (isomerizing) | (S)-2-hydroxy-2-ethyl-3-oxobutanoate <=> (R)-3-hydroxy-3-methyl-2-oxopentanoate | intracellular | 1.1.1.86, 5.4.99.3 | Mar181_2965 | -
pyruvate:pyruvate acetaldehydetransferase (decarboxylating) | H(+) + 2 pyruvate <=> CO(2) + 2-acetyllactate | intracellular | 2.2.1.6, 4.1.3.18 | Mar181_2585 or Mar181_2586 or MetaCyc_GI6N_2672_MONOMER or MetaCyc_GI6N_2258_MONOMER or MetaCyc_GI6N_2673_MONOMER | -
2-Acetolactate methylmutase | 3-hydroxy-3-methyl-2-oxobutanoate <=> 2-acetyllactate | intracellular | 1.1.1.86, 5.4.99.3 | Mar181_2965 | -
R01652 | H(+) + (2S)-2-isopropyl-3-oxosuccinate(2-) <=> CO(2) + 4-methyl-2-oxopentanoate | intracellular | 1.1.1.85 | Mar181_1891 | -
L-Valine:NAD+ oxidoreductase(deaminating) | H(+) + NADH(2-) + NH4(+) + 3-methyl-2-oxobutanoate <=> L-valine zwitterion + H2O + NAD(+) | intracellular | 1.4.1.23, 1.4.1.9 | Mar181_1688 or Mar181_2209 | -
L-Isoleucine:NAD+ oxidoreductase(deaminating) | H2O + L-isoleucine zwitterion + NAD(+) <=> H(+) + NADH(2-) + NH4(+) + (S)-3-methyl-2-oxovalerate | intracellular | 1.4.1.9 | Mar181_2209 | -
L-threonine ammonia-lyase (2-oxobutanoate-forming) | NH4(+) + 2-oxobutanoate <=> L-threonine zwitterion | intracellular | 4.3.1.19 | Mar181_3235 or MetaCyc_GI6N_3328_MONOMER | -
(R)-2-Methylmalate hydro-lyase | H2O + citraconate(2-) <=> D-citramalate(2-) | intracellular | 4.2.1.35 | Mar181_1892 or Mar181_1893 | -

Genes: Mar181_3235, MetaCyc_GI6N_3328_MONOMER, Mar181_2209, Mar181_1688, MetaCyc_GI6N_2287_MONOMER, Mar181_1892, Mar181_1893, Mar181_1891, Mar181_2965, MetaCyc_GI6N_1962_MONOMER, MetaCyc_GI6N_1963_MONOMER, MetaCyc_GI6N_1961_MONOMER, Mar181_1582, MetaCyc_GI6N_1635_MONOMER, Mar181_0631, Mar181_1928, Mar181_3205, MetaCyc_GI6N_2274_MONOMER, MetaCyc_GI6N_645_MONOMER, MetaCyc_GI6N_1998_MONOMER, MetaCyc_GI6N_3298_MONOMER, Mar181_2585, Mar181_2586, MetaCyc_GI6N_2672_MONOMER, MetaCyc_GI6N_2258_MONOMER, MetaCyc_GI6N_2673_MONOMER